One subsystem of 1496.3075.PATRIC.KEGGprot.bhi (csbl/cdifficile_diet_interactions), a genome-scale metabolic model of an organism or community that the file does not name: 8 reactions and 13 genes.
The model file names no subsystems; reactions are grouped by the subsystem or pathway that their identifiers have in BiGG, VMH, KEGG or MetaCyc, so a group may be only a fragment of its pathway.
Identifiers like cdc:CD196_2518 are KEGG genes, often of other species, which seem to stand in for this genome's matching genes.

reaction | equation | compartment | EC | gene rule | PMID
Acetoacetyl-CoA:acetate CoA-transferase | Acetate + Acetoacetyl-CoA <-> Acetyl-CoA + Acetoacetate | cytosol | 2.8.3.-, 2.8.3.8 | cdc:CD196_2518 or cdf:CD630_26780 | -
Propanoate:CoA ligase (ADP-forming) | Propionate + ATP + CoA <-> ADP + Phosphate + Propionyl-CoA | cytosol | 6.2.1.13 | tgg:A3K92_07265 | -
PTAALT-RXN | Propionyl-CoA + Phosphate <-> CoA + Propionyl phosphate | cytosol | 2.3.1.-, 2.3.1.222, 2.3.1.8 | pdc:CDIF630_02124 or cdc:CD196_2524 or rtg:NCTC13098_06494 | -
ATP:propanoate phosphotransferase | ATP + Propionate <-> ADP + Propionyl phosphate | cytosol | 2.7.2.1, 2.7.2.15 | cdf:CD630_11750 | -
Propane-1,3-diol:NAD+ 1-oxidoreductase | Propanal + NADH + H+ <-> Optal + NAD | cytosol | 1.1.1.1, 1.1.1.202 | pdc:CDIF630_02111 | -
Lactoyl-CoA hydro-lyase | Lactoyl-CoA <-> H2O + Acrylyl-CoA | cytosol | 4.2.1.54 | meg:DKB62_04100 or dmi:Desmer_1800 or cno:NT01CX_2368 | -
2-Hydroxybutyrate:NAD+ oxidoreductase | 2-Hydroxybutyrate + NAD <-> NADH + H+ + 2-Oxobutyrate | cytosol | 1.1.1.27 | cdc:CD196_2027 | -
Glycerone-Phosphate Phosphate-Lyase (Methylglyoxal-Forming) | Glycerone-phosphate -> Phosphate + 2-Oxopropanal | cytosol | 4.2.3.3 | cdf:CD630_11530 | -

Genes: pdc:CDIF630_02124, cdc:CD196_2524, rtg:NCTC13098_06494, cdc:CD196_2518, cdf:CD630_26780, tgg:A3K92_07265, pdc:CDIF630_02111, meg:DKB62_04100, dmi:Desmer_1800, cno:NT01CX_2368, cdc:CD196_2027, cdf:CD630_11530, cdf:CD630_11750

Subsystem: Propanoate metabolism